One subsystem of iNpar (maureencarey/paradigm), a genome-scale metabolic model of an organism or community that the file does not name: 3 reactions and 2 genes.
The model file names no subsystems; reactions are grouped by the subsystem or pathway that their identifiers have in BiGG, VMH, KEGG or MetaCyc, so a group may be only a fragment of its pathway.

1. E L-alanine-alpha-keto acid aminotransferase, EC 2.6.1.12
   L-Alanine + Oxaloacetate => L-Aspartate + Pyruvate  (cytoplasm)

2. Asparagine synthase (glutamine-hydrolysing), EC 6.3.5.4
   L-Aspartate + ATP + L-Glutamine + H2O => AMP + L-Asparagine + L-Glutamate + H+ + Diphosphate  (cytoplasm)
   Genes: NEQG_02487

3. L-asparaginase, EC 3.5.1.1, 3.5.5.4, 3.5.1.38
   L-Asparagine + H2O => L-Aspartate + Ammonium  (cytoplasm)
   Genes: NEQG_02462

Subsystem: Alanine and Aspartate Metabolism